Pathway: Metabolic pathways - Pseudomonas sp. AN-1 (part 9 of 9)
KEGG pathway psao01100
Organism: Pseudomonas sp. AN-1 (Prokaryotes > Bacteria > other Gammaproteobacteria > Pseudomonas)
Genes are placed on KEGG's reference pathway by orthology. The organism may not use every step.
Only part of this genome's gene assignments is listed here.

[Further reactions]
- ITP <=> IMP. ITP + H2O <=> IMP + Diphosphate (R00720, EC 3.6.1.66). Catalysed by XTP/dITP diphosphohydrolase: rdgB; nucleoside triphosphate diphosphatase: mazG.
- ITP <=> IDP. ATP + IDP <=> ADP + ITP (R00722, EC 2.7.4.6). Catalysed by nucleoside-diphosphate kinase: ndk.
- Ethanol <=> Acetaldehyde. Ethanol + NAD+ <=> Acetaldehyde + NADH + H+ (R00754, EC 1.1.1.1). Catalysed by S-(hydroxymethyl)glutathione dehydrogenase / alcohol dehydrogenase: SK095_00390; alcohol dehydrogenase, propanol-preferring: adhP; alcohol / (R,R)-butanediol / aldehyde dehydrogenase: SK095_09240.
- ADP-ribose <=> D-Ribose 5-phosphate. ADP-ribose + H2O <=> AMP + D-Ribose 5-phosphate (R01054, EC 3.6.1.13, 3.6.1.-). Catalysed by ADP-ribose diphosphatase: nudF (SK095_18655); ADP compounds hydrolase: nudE (SK095_17740).
- Butanal <=> Butanoyl-CoA. Butanal + CoA + NAD+ <=> Butanoyl-CoA + NADH + H+ (R01172, EC 1.2.1.10, 1.2.1.87). Catalysed by acetaldehyde dehydrogenase: SK095_05180, SK095_16790, SK095_20850; acetaldehyde/propanal dehydrogenase: SK095_02805, SK095_03825, SK095_14855.
- O-Acetyl-L-homoserine <=> L-Homocysteine. O-Acetyl-L-homoserine + Hydrogen sulfide <=> L-Homocysteine + Acetate (R01287, EC 2.5.1.49). Catalysed by O-acetylhomoserine (thiol)-lyase: SK095_18420.
- 2-Oxosuccinamate <=> Oxaloacetate. 2-Oxosuccinamate + H2O <=> Oxaloacetate + Ammonia (R00348, EC 3.5.1.3). Catalysed by omega-amidase: SK095_11535.
- Acyl-[acyl-carrier protein] <=> trans-2,3-Dehydroacyl-[acyl-carrier protein]. Acyl-[acyl-carrier protein] + NADP+ <=> trans-2,3-Dehydroacyl-[acyl-carrier protein] + NADPH + H+ (R01404, EC 1.3.1.10). Catalysed by enoyl-[acyl-carrier protein] reductase I: fabI.
- 5-Methylcytosine <=> Thymine. 5-Methylcytosine + H2O <=> Thymine + Ammonia (R01411, EC 3.5.4.1). Catalysed by cytosine/creatinine deaminase: SK095_20445.
- Cob(I)alamin <=> Cobamide coenzyme. ATP + Cob(I)alamin <=> Triphosphate + Cobamide coenzyme (R01492, EC 2.5.1.17). Catalysed by cob(I)alamin adenosyltransferase: SK095_19715; cob(I)alamin adenosyltransferase: cobO.
- Deoxycytidine <=> dCMP. dCMP + H2O <=> Deoxycytidine + Orthophosphate (R01664, EC 3.1.3.5). Catalysed by 5'/3'-nucleotidase: surE.
- Pyridoxal <=> Pyridoxamine. Pyridoxamine + H2O + Oxygen <=> Pyridoxal + Ammonia + Hydrogen peroxide (R01710, EC 1.4.3.5). Catalysed by pyridoxamine 5'-phosphate oxidase: pdxH.
- Pyridoxal <=> Pyridoxine. Pyridoxine + Oxygen <=> Pyridoxal + Hydrogen peroxide (R01711, EC 1.4.3.5). Catalysed by pyridoxamine 5'-phosphate oxidase: pdxH.
- (R)-S-Lactoylglutathione <=> (R)-Lactate. (R)-S-Lactoylglutathione + H2O <=> Glutathione + (R)-Lactate (R01736, EC 3.1.2.6). Catalysed by hydroxyacylglutathione hydrolase: gloB (SK095_07890), SK095_18815.
- 2-Keto-D-gluconic acid <=> D-Gluconic acid. D-Gluconic acid + NADP+ <=> 2-Keto-D-gluconic acid + NADPH + H+ (R01739, EC 1.1.1.215). Catalysed by glyoxylate/hydroxypyruvate/2-ketogluconate reductase: SK095_04905, SK095_06560.
- O-Acetyl-L-homoserine <=> L-Homoserine. Acetyl-CoA + L-Homoserine <=> CoA + O-Acetyl-L-homoserine (R01776, EC 2.3.1.31). Catalysed by homoserine O-acetyltransferase/O-succinyltransferase: SK095_13470.
- Quinate <=> 3-Dehydroquinate. Quinate + NAD+ <=> 3-Dehydroquinate + NADH + H+ (R01872, EC 1.1.1.24). Catalysed by quinate/shikimate dehydrogenase (NAD+): SK095_06020.
- O-Acetyl-L-homoserine <=> L-Homocysteine. O-Acetyl-L-homoserine + Thiosulfate + Thioredoxin + H+ <=> L-Homocysteine + Sulfite + Thioredoxin disulfide + Acetate (R02026). Catalysed by cystathionine gamma-synthase: SK095_06350; O-acetylhomoserine (thiol)-lyase: SK095_18420.
- N-Methylhistamine <=> Methylimidazole acetaldehyde. N-Methylhistamine + H2O + Oxygen <=> Methylimidazole acetaldehyde + Ammonia + Hydrogen peroxide (R04674, EC 1.4.3.4). Catalysed by monoamine oxidase: SK095_12265.
- Nicotinamide-beta-riboside <=> Nicotinamide D-ribonucleotide. Nicotinamide D-ribonucleotide + H2O <=> Nicotinamide-beta-riboside + Orthophosphate (R02323, EC 3.1.3.5). Catalysed by 5'/3'-nucleotidase: surE.
- Nicotinamide D-ribonucleotide <=> NAD+. NAD+ + H2O <=> AMP + Nicotinamide D-ribonucleotide (R00103, EC 3.6.1.22, 3.6.1.9). Catalysed by NAD+ diphosphatase: nudC; nucleoside triphosphate diphosphatase: mazG.
- Nicotinamide D-ribonucleotide <=> NAD+. ATP + Nicotinamide D-ribonucleotide <=> Diphosphate + NAD+ (R00137, EC 2.7.7.18). Catalysed by nicotinate-nucleotide adenylyltransferase: nadD.
- Nicotinamide D-ribonucleotide <=> Nicotinate D-ribonucleotide. Nicotinamide D-ribonucleotide + H2O <=> Nicotinate D-ribonucleotide + Ammonia (R02322, EC 3.5.1.42). Catalysed by nicotinamide-nucleotide amidase: SK095_10485.
- Deoxyuridine <=> dUMP. dUMP + H2O <=> Deoxyuridine + Orthophosphate (R02102, EC 3.1.3.5). Catalysed by 5'/3'-nucleotidase: surE.
- Deoxyuridine <=> Uracil. Deoxyuridine + Orthophosphate <=> Uracil + 2-Deoxy-D-ribose 1-phosphate (R02484, EC 2.4.2.4). Catalysed by thymidine phosphorylase: SK095_16735.
- (R)-S-Lactoylglutathione <=> Methylglyoxal. (R)-S-Lactoylglutathione <=> Glutathione + Methylglyoxal (R02530, EC 4.4.1.5). Catalysed by lactoylglutathione lyase: gloA (SK095_20930).
- beta-D-Fructose 6-phosphate <=> alpha-D-Glucose 6-phosphate. alpha-D-Glucose 6-phosphate <=> beta-D-Fructose 6-phosphate (R02740, EC 5.3.1.9). Catalysed by glucose-6-phosphate isomerase: pgi.
- 3-Oxoacyl-[acyl-carrier protein] <=> (3R)-3-Hydroxyacyl-[acyl-carrier protein]. (3R)-3-Hydroxyacyl-[acyl-carrier protein] + NADP+ <=> 3-Oxoacyl-[acyl-carrier protein] + NADPH + H+ (R02767, EC 1.1.1.100). Catalysed by 3-oxoacyl-[acyl-carrier protein] reductase: fabG, SK095_03220, SK095_03570, SK095_03625, SK095_05250, SK095_19750, SK095_20135.
- (3R)-3-Hydroxyacyl-[acyl-carrier protein] <=> trans-2,3-Dehydroacyl-[acyl-carrier protein]. (3R)-3-Hydroxyacyl-[acyl-carrier protein] <=> trans-2,3-Dehydroacyl-[acyl-carrier protein] + H2O (R10208, EC 4.2.1.59). Catalysed by 3-hydroxyacyl-[acyl-carrier protein] dehydratase / trans-2-decenoyl-[acyl-carrier protein] isomerase: fabA; 3-hydroxyacyl-[acyl-carrier-protein] dehydratase: fabZ.
- UDP-N-acetylmuramoyl-L-alanine <=> UDP-N-acetylmuramoyl-L-alanyl-D-glutamate. ATP + UDP-N-acetylmuramoyl-L-alanine + D-Glutamate <=> ADP + Orthophosphate + UDP-N-acetylmuramoyl-L-alanyl-D-glutamate (R02783, EC 6.3.2.9). Catalysed by UDP-N-acetylmuramoylalanine--D-glutamate ligase: murD (SK095_19640).
- UDP-N-acetylmuramoyl-L-alanyl-gamma-D-glutamyl-L-lysine <=> UDPMurNAc(oyl-L-Ala-D-gamma-Glu-L-Lys-D-Ala-D-Ala). ATP + UDP-N-acetylmuramoyl-L-alanyl-gamma-D-glutamyl-L-lysine + D-Alanyl-D-alanine <=> ADP + Orthophosphate + UDPMurNAc(oyl-L-Ala-D-gamma-Glu-L-Lys-D-Ala-D-Ala) (R04573, EC 6.3.2.10). Catalysed by UDP-N-acetylmuramoyl-tripeptide--D-alanyl-D-alanine ligase: murF.
- UDPMurNAc(oyl-L-Ala-D-gamma-Glu-L-Lys-D-Ala-D-Ala) <=> MurAc(oyl-L-Ala-D-gamma-Glu-L-Lys-D-Ala-D-Ala)-diphospho-undecaprenol. UDPMurNAc(oyl-L-Ala-D-gamma-Glu-L-Lys-D-Ala-D-Ala) + di-trans,poly-cis-Undecaprenyl phosphate <=> UMP + MurAc(oyl-L-Ala-D-gamma-Glu-L-Lys-D-Ala-D-Ala)-diphospho-undecaprenol (R05629, EC 2.7.8.13). Catalysed by phospho-N-acetylmuramoyl-pentapeptide-transferase: mraY.
- MurAc(oyl-L-Ala-D-gamma-Glu-L-Lys-D-Ala-D-Ala)-diphospho-undecaprenol <=> Undecaprenyl-diphospho-N-acetylmuramoyl-(N-acetylglucosamine)-L-alanyl-gamma-D-glutamyl-L-lysyl-D-alanyl-D-alanine. MurAc(oyl-L-Ala-D-gamma-Glu-L-Lys-D-Ala-D-Ala)-diphospho-undecaprenol + UDP-N-acetyl-alpha-D-glucosamine <=> Undecaprenyl-diphospho-N-acetylmuramoyl-(N-acetylglucosamine)-L-alanyl-gamma-D-glutamyl-L-lysyl-D-alanyl-D-alanine + UDP (R05662, EC 2.4.1.227). Catalysed by UDP-N-acetylglucosamine--N-acetylmuramyl-(pentapeptide) pyrophosphoryl-undecaprenol N-acetylglucosamine transferase: murG.
- XTP <=> Xanthosine 5'-phosphate. XTP + H2O <=> Xanthosine 5'-phosphate + Diphosphate (R02720, EC 3.6.1.66). Catalysed by XTP/dITP diphosphohydrolase: rdgB.
- 5-Hydroxyindoleacetaldehyde <=> Serotonin. Serotonin + H2O + Oxygen <=> 5-Hydroxyindoleacetaldehyde + Ammonia + Hydrogen peroxide (R02908, EC 1.4.3.4). Catalysed by monoamine oxidase: SK095_12265.
- Pantetheine <=> Pantetheine 4'-phosphate. ATP + Pantetheine <=> ADP + Pantetheine 4'-phosphate (R02971, EC 2.7.1.33). Catalysed by type III pantothenate kinase: SK095_16385.
- UDP-N-acetylmuramoyl-L-alanine <=> UDP-N-acetylmuramate. ATP + UDP-N-acetylmuramate + L-Alanine <=> ADP + Orthophosphate + UDP-N-acetylmuramoyl-L-alanine (R03193, EC 6.3.2.8). Catalysed by UDP-N-acetylmuramate--alanine ligase: murC (SK095_19655).
- O-Acetyl-L-homoserine <=> L-Cystathionine. O-Acetyl-L-homoserine + L-Cysteine <=> L-Cystathionine + Acetate (R03217, EC 2.5.1.48). Catalysed by cystathionine gamma-synthase: SK095_06350.
- 3-Hydroxyphenylacetate <=> 3,4-Dihydroxyphenylacetate. 3-Hydroxyphenylacetate + Oxygen + NADH + H+ <=> 3,4-Dihydroxyphenylacetate + NAD+ + H2O (R03299, EC 1.14.14.9). Catalysed by 4-hydroxyphenylacetate 3-monooxygenase: SK095_07545; flavin reductase (NADH): hpaC.
- 2-Carboxy-2,5-dihydro-5-oxofuran-2-acetate <=> 3-Carboxy-cis,cis-muconate (R03307, EC 5.5.1.2). Catalysed by 3-carboxy-cis,cis-muconate cycloisomerase: SK095_06210.
- 3-Carboxy-cis,cis-muconate <=> 3,4-Dihydroxybenzoate. 3,4-Dihydroxybenzoate + Oxygen <=> 3-Carboxy-cis,cis-muconate (R01631, EC 1.13.11.3). Catalysed by protocatechuate 3,4-dioxygenase, alpha subunit: pcaG (SK095_06245); protocatechuate 3,4-dioxygenase, beta subunit: pcaH (SK095_06250).
- 3-(2,3-Dihydroxyphenyl)propanoate <=> 2-Hydroxy-6-oxonona-2,4-diene-1,9-dioate. 3-(2,3-Dihydroxyphenyl)propanoate + Oxygen <=> 2-Hydroxy-6-oxonona-2,4-diene-1,9-dioate (R04376, EC 1.13.11.16). Catalysed by 2,3-dihydroxyphenylpropionate 1,2-dioxygenase: mhpB, SK095_20825.
- 2-Carboxy-2,5-dihydro-5-oxofuran-2-acetate <=> 2-Oxo-2,3-dihydrofuran-5-acetate. 2-Carboxy-2,5-dihydro-5-oxofuran-2-acetate <=> 2-Oxo-2,3-dihydrofuran-5-acetate + CO2 (R03470, EC 4.1.1.44). Catalysed by 4-carboxymuconolactone decarboxylase: pcaC (SK095_06200), SK095_13065.
- 3'-AMP <=> Adenosine. 3'-AMP + H2O <=> Adenosine + Orthophosphate (R01562, EC 3.1.3.6). Catalysed by 5'/3'-nucleotidase: surE.
- 3'-UMP <=> Uridine. 3'-UMP + H2O <=> Uridine + Orthophosphate (R01877, EC 3.1.3.6). Catalysed by 5'/3'-nucleotidase: surE.
- Carbamate <=> Carbamoyl phosphate. ATP + Carbamate <=> ADP + Carbamoyl phosphate (R01395, EC 2.7.2.2, 6.3.5.5). Catalysed by carbamate kinase: arcC; carbamoyl-phosphate synthase large subunit: carB; carbamoyl-phosphate synthase small subunit: carA.
- Hydrogen selenide <=> Selenophosphoric acid. ATP + Hydrogen selenide + H2O <=> AMP + Selenophosphoric acid + Orthophosphate (R03595, EC 2.7.9.3). Catalysed by selenide, water dikinase: selD (SK095_01940).
- Selenophosphoric acid <=> L-Selenocysteinyl-tRNA(Sec). L-Seryl-tRNA(Sec) + Selenophosphoric acid <=> L-Selenocysteinyl-tRNA(Sec) + Orthophosphate (R08219, EC 2.9.1.1). Catalysed by L-seryl-tRNA(Ser) seleniumtransferase: selA (SK095_19140).
- Glutaminyl-tRNA <=> L-Glutamine. ATP + L-Glutamine + tRNA(Gln) <=> AMP + Diphosphate + Glutaminyl-tRNA (R03652, EC 6.1.1.18). Catalysed by glutaminyl-tRNA synthetase: SK095_02145.
- Aminoacetone <=> Methylglyoxal. Aminoacetone + H2O + Oxygen <=> Methylglyoxal + Ammonia + Hydrogen peroxide (R02529, EC 1.4.3.4). Catalysed by monoamine oxidase: SK095_12265.
- Phylloquinone <=> Phylloquinol. Phylloquinone + NADH + H+ <=> Phylloquinol + NAD+ (R03816, EC 1.6.5.2). Catalysed by NAD(P)H dehydrogenase (quinone): SK095_02780, SK095_03190; NAD(P)H dehydrogenase (quinone): wrbA.
- Glutaminyl-tRNA <=> L-Glutamyl-tRNA(Gln). Glutaminyl-tRNA + L-Glutamate + Orthophosphate + ADP <=> L-Glutamyl-tRNA(Gln) + L-Glutamine + ATP + H2O (R03905, EC 6.3.5.7). Catalysed by aspartyl-tRNA(Asn)/glutamyl-tRNA(Gln) amidotransferase subunit A: gatA (SK095_19300); aspartyl-tRNA(Asn)/glutamyl-tRNA(Gln) amidotransferase subunit B: gatB (SK095_19295); aspartyl-tRNA(Asn)/glutamyl-tRNA(Gln) amidotransferase subunit C: gatC (SK095_19305).
- 3'-CMP <=> Cytidine. 3'-CMP + H2O <=> Cytidine + Orthophosphate (R02370, EC 3.1.3.6). Catalysed by 5'/3'-nucleotidase: surE.
- 2-Hydroxyglutarate <=> 2-Hydroxyglutaryl-CoA. Acetyl-CoA + 2-Hydroxyglutarate <=> Acetate + 2-Hydroxyglutaryl-CoA (R04000, EC 2.8.3.12). Catalysed by glutaconate CoA-transferase, subunit A: SK095_06225; glutaconate CoA-transferase, subunit B: SK095_06220.
- 3-Hydroxyisovaleryl-CoA <=> 3-Methylcrotonyl-CoA. 3-Hydroxyisovaleryl-CoA <=> 3-Methylcrotonyl-CoA + H2O (R04137, EC 4.2.1.17). Catalysed by enoyl-CoA hydratase: SK095_02190, SK095_03680, paaF; 3-hydroxyacyl-CoA dehydrogenase / enoyl-CoA hydratase / 3-hydroxybutyryl-CoA epimerase / enoyl-CoA isomerase: fadB.
- 2-Aminoethylphosphonate <=> Phosphonoacetaldehyde. 2-Aminoethylphosphonate + Pyruvate <=> Phosphonoacetaldehyde + L-Alanine (R04152, EC 2.6.1.37). Catalysed by 2-aminoethylphosphonate-pyruvate transaminase: SK095_02045.
- (2S,3S)-3-Hydroxy-2-methylbutanoyl-CoA <=> 2-Methylacetoacetyl-CoA. (2S,3S)-3-Hydroxy-2-methylbutanoyl-CoA + NAD+ <=> 2-Methylacetoacetyl-CoA + NADH + H+ (R04203, EC 1.1.1.35). Catalysed by 3-hydroxyacyl-CoA dehydrogenase / enoyl-CoA hydratase / 3-hydroxybutyryl-CoA epimerase / enoyl-CoA isomerase: fadB.
- (2S,3S)-3-Hydroxy-2-methylbutanoyl-CoA <=> 2-Methylbut-2-enoyl-CoA. (2S,3S)-3-Hydroxy-2-methylbutanoyl-CoA <=> 2-Methylbut-2-enoyl-CoA + H2O (R04204, EC 4.2.1.17). Catalysed by enoyl-CoA hydratase: SK095_02190, SK095_03680, paaF; 3-hydroxyacyl-CoA dehydrogenase / enoyl-CoA hydratase / 3-hydroxybutyryl-CoA epimerase / enoyl-CoA isomerase: fadB.
- 2-Hydroxy-2-hydropyrone-4,6-dicarboxylate <=> 2-Pyrone-4,6-dicarboxylate. 2-Hydroxy-2-hydropyrone-4,6-dicarboxylate + NAD+ <=> 2-Pyrone-4,6-dicarboxylate + NADH + H+ (R04278, EC 1.1.1.312). Catalysed by 2-hydroxy-4-carboxymuconate semialdehyde hemiacetal dehydrogenase: SK095_06190.
- (1E)-4-Oxobut-1-ene-1,2,4-tricarboxylate <=> (1E,3E)-4-Hydroxybuta-1,3-diene-1,2,4-tricarboxylate (R07839, EC 5.3.2.8). Catalysed by 4-oxalomesaconate tautomerase: SK095_06090.
- 2-Hydroxy-2-hydropyrone-4,6-dicarboxylate <=> 2-Pyrone-4,6-dicarboxylate. 2-Hydroxy-2-hydropyrone-4,6-dicarboxylate + NADP+ <=> 2-Pyrone-4,6-dicarboxylate + NADPH + H+ (R04279, EC 1.1.1.312). Catalysed by 2-hydroxy-4-carboxymuconate semialdehyde hemiacetal dehydrogenase: SK095_06190.
- 4-Carboxy-4-hydroxy-2-oxoadipate <=> (1E)-4-Oxobut-1-ene-1,2,4-tricarboxylate. 4-Carboxy-4-hydroxy-2-oxoadipate <=> (1E)-4-Oxobut-1-ene-1,2,4-tricarboxylate + H2O (R04478, EC 4.2.1.83). Catalysed by 4-oxalomesaconate hydratase: galB (SK095_06080).
- Phenylpropanoate <=> trans-Cinnamate. Phenylpropanoate + NAD+ <=> trans-Cinnamate + NADH + H+ (R02252, EC 1.3.1.31). Catalysed by 2-enoate reductase: SK095_03585.
- 5-Hydroxykynurenamine <=> 4,6-Dihydroxyquinoline. 5-Hydroxykynurenamine + H2O + Oxygen <=> 4,6-Dihydroxyquinoline + Ammonia + Hydrogen peroxide + H2O (R04908, EC 1.4.3.4). Catalysed by monoamine oxidase: SK095_12265.
- L-Selenocysteine <=> L-Selenocystathionine. O-Phosphorylhomoserine + L-Selenocysteine <=> L-Selenocystathionine + Orthophosphate (R04944, EC 2.5.1.48). Catalysed by cystathionine gamma-synthase: SK095_06350.
- Selenohomocysteine <=> L-Selenomethionine. Selenohomocysteine + 5-Methyltetrahydropteroyltri-L-glutamate <=> L-Selenomethionine + Tetrahydropteroyltri-L-glutamate (R09365, EC 2.1.1.13, 2.1.1.14). Catalysed by 5-methyltetrahydrofolate--homocysteine methyltransferase: metH; 5-methyltetrahydropteroyltriglutamate--homocysteine methyltransferase: metE.
- L-Selenomethionine <=> Selenomethionyl-tRNA(Met). ATP + L-Selenomethionine + tRNA(Met) <=> AMP + Diphosphate + Selenomethionyl-tRNA(Met) (R04773, EC 6.1.1.10). Catalysed by methionyl-tRNA synthetase: metG (SK095_21020).
- L-Selenocysteine <=> L-Selenocystathionine. O-Succinyl-L-homoserine + L-Selenocysteine <=> L-Selenocystathionine + Succinate (R04946, EC 2.5.1.48). Catalysed by cystathionine gamma-synthase: SK095_06350.
- Guanosine 3'-phosphate <=> Guanosine. Guanosine 3'-phosphate + H2O <=> Guanosine + Orthophosphate (R02148, EC 3.1.3.6). Catalysed by 5'/3'-nucleotidase: surE.
- Ethanol <=> Acetaldehyde. Ethanol + 2 Ferricytochrome c <=> 2 Ferrocytochrome c + Acetaldehyde + 2 H+ (R05198, EC 1.1.2.8). Catalysed by alcohol dehydrogenase (cytochrome c): SK095_11340, exaA (SK095_11375).
- trans-3-Chloroallyl aldehyde <=> trans-3-Chloro-2-propene-1-ol. trans-3-Chloro-2-propene-1-ol + NAD+ <=> trans-3-Chloroallyl aldehyde + NADH + H+ (R05233, EC 1.1.1.1). Catalysed by S-(hydroxymethyl)glutathione dehydrogenase / alcohol dehydrogenase: SK095_00390; alcohol dehydrogenase, propanol-preferring: adhP.
- cis-3-Chloroallyl aldehyde <=> cis-3-Chloro-2-propene-1-ol. cis-3-Chloro-2-propene-1-ol + NAD+ <=> cis-3-Chloroallyl aldehyde + NADH + H+ (R05234, EC 1.1.1.1). Catalysed by S-(hydroxymethyl)glutathione dehydrogenase / alcohol dehydrogenase: SK095_00390; alcohol dehydrogenase, propanol-preferring: adhP.
- Chloroacetaldehyde <=> 2-Chloroethanol. 2-Chloroethanol + 2 Ferricytochrome c <=> Chloroacetaldehyde + 2 Ferrocytochrome c + 2 H+ (R05285, EC 1.1.2.8). Catalysed by alcohol dehydrogenase (cytochrome c): SK095_11340, exaA.
- 4-Chlorocatechol <=> 5-Chloro-2-hydroxymuconic semialdehyde. 4-Chlorocatechol + Oxygen <=> 5-Chloro-2-hydroxymuconic semialdehyde (R05406, EC 1.13.11.2). Catalysed by catechol 2,3-dioxygenase: SK095_02895, SK095_14875.
- Cobalt-precorrin 3 <=> Cobalt-precorrin 4. Cobalt-precorrin 3 + S-Adenosyl-L-methionine <=> Cobalt-precorrin 4 + S-Adenosyl-L-homocysteine (R05809, EC 2.1.1.131). Catalysed by cobalt-precorrin 5A hydrolase / cobalt-factor III methyltransferase / precorrin-3B C17-methyltransferase: cobJ.
- Phenanthrene-3,4-diol <=> 2-Hydroxy-2H-benzo[h]chromene-2-carboxylate. Phenanthrene-3,4-diol + Oxygen <=> 2-Hydroxy-2H-benzo[h]chromene-2-carboxylate (R05650, EC 1.13.11.-). Catalysed by extradiol dioxygenase: SK095_05225.
- 2-Fluorobenzoate <=> 2-Fluorocyclohexadiene-cis,cis-1,2-diol-1-carboxylate. 2-Fluorobenzoate + NADH + H+ + Oxygen <=> 2-Fluorocyclohexadiene-cis,cis-1,2-diol-1-carboxylate + NAD+ (R08100, EC 1.14.12.10). Catalysed by benzoate/toluate 1,2-dioxygenase subunit alpha: benA; benzoate/toluate 1,2-dioxygenase subunit beta: benB.
- 3-Fluorobenzoate <=> 5-Fluorocyclohexadiene-cis,cis-1,2-diol-1-carboxylate. 3-Fluorobenzoate + NADH + H+ + Oxygen <=> 5-Fluorocyclohexadiene-cis,cis-1,2-diol-1-carboxylate + NAD+ (R08109, EC 1.14.12.10). Catalysed by benzoate/toluate 1,2-dioxygenase subunit alpha: benA; benzoate/toluate 1,2-dioxygenase subunit beta: benB.
- 5-Fluorocyclohexadiene-cis,cis-1,2-diol-1-carboxylate <=> 4-Fluorocatechol. 5-Fluorocyclohexadiene-cis,cis-1,2-diol-1-carboxylate + NAD+ <=> 4-Fluorocatechol + NADH + CO2 + H+ (R08112, EC 1.3.1.25). Catalysed by dihydroxycyclohexadiene carboxylate dehydrogenase: SK095_13925.
- 4-Fluorobenzoate <=> 4-Fluorocyclohexadiene-cis,cis-1,2-diol-1-carboxylate. 4-Fluorobenzoate + NADH + H+ + Oxygen <=> 4-Fluorocyclohexadiene-cis,cis-1,2-diol-1-carboxylate + NAD+ (R08110, EC 1.14.12.10). Catalysed by benzoate/toluate 1,2-dioxygenase subunit alpha: benA; benzoate/toluate 1,2-dioxygenase subunit beta: benB.
- 4-Fluorocyclohexadiene-cis,cis-1,2-diol-1-carboxylate <=> 4-Fluorocatechol. 4-Fluorocyclohexadiene-cis,cis-1,2-diol-1-carboxylate + NAD+ <=> 4-Fluorocatechol + NADH + CO2 + H+ (R08113, EC 1.3.1.25). Catalysed by dihydroxycyclohexadiene carboxylate dehydrogenase: SK095_13925.
- FADH2 <=> FAD. FADH2 + NAD+ <=> FAD + NADH + H+ (R09748, EC 1.5.1.36). Catalysed by flavin reductase (NADH): hpaC; 4-hydroxyphenylacetate 3-hydroxylase, reductase component: SK095_05160, SK095_17810, SK095_20160.
- Reduced riboflavin <=> Riboflavin. Reduced riboflavin + NAD+ <=> Riboflavin + NADH + H+ (R09750, EC 1.5.1.36). Catalysed by flavin reductase (NADH): hpaC; 4-hydroxyphenylacetate 3-hydroxylase, reductase component: SK095_05160, SK095_17810, SK095_20160.
- (S)-2-Aminobutanoate <=> 2-Oxobutanoate. (S)-2-Aminobutanoate + 2-Oxoglutarate <=> 2-Oxobutanoate + L-Glutamate (R10991, EC 2.6.1.42). Catalysed by branched-chain amino acid aminotransferase: SK095_18475.
- (S)-2-Aminobutanoate <=> gamma-L-Glutamyl-L-2-aminobutyrate. ATP + L-Glutamate + (S)-2-Aminobutanoate <=> ADP + Orthophosphate + gamma-L-Glutamyl-L-2-aminobutyrate (R10993, EC 6.3.2.2). Catalysed by glutamate---cysteine ligase: gshA.
- gamma-L-Glutamyl-L-2-aminobutyrate <=> Ophthalmate. ATP + gamma-L-Glutamyl-L-2-aminobutyrate + Glycine <=> ADP + Orthophosphate + Ophthalmate (R10994, EC 6.3.2.3). Catalysed by glutathione synthase: gshB.
- H. pylori KDO2-lipid IVA <=> Stearoyl-KDO2-lipid IVA. Octadecanoyl-[acyl-carrier protein] + H. pylori KDO2-lipid IVA <=> Stearoyl-KDO2-lipid IVA + Acyl-carrier protein (R12193, EC 2.3.1.-). Catalysed by Kdo2-lipid IVA lauroyltransferase/acyltransferase: SK095_14790, SK095_21425.
- Acyl-[acyl-carrier protein] <=> Acyl phosphate. Acyl-[acyl-carrier protein] + Orthophosphate <=> Acyl phosphate + Acyl-carrier protein (R12240, EC 2.3.1.274). Catalysed by phosphate acyltransferase: plsX (SK095_01010).
- 2-Aminoethylphosphonate <=> Phosphonoacetaldehyde. 2-Aminoethylphosphonate + Oxygen + H2O <=> Phosphonoacetaldehyde + Ammonia + Hydrogen peroxide (R13389, EC 1.5.3.27). Catalysed by 2-(methylaminoethyl)phosphonate oxidase: SK095_02005.
- Acyl-[acyl-carrier protein] + Malonyl-[acyl-carrier protein] <=> 3-Oxoacyl-[acyl-carrier protein] + CO2 + Acyl-carrier protein (R02768, EC 2.3.1.179, 2.3.1.41). Catalysed by 3-oxoacyl-[acyl-carrier-protein] synthase I: fabB; 3-oxoacyl-[acyl-carrier-protein] synthase II: fabF.
- Magnesium protoporphyrin monomethyl ester + S-Adenosyl-L-methionine + H2O <=> 13(1)-Hydroxy-magnesium-protoporphyrin IX 13-monomethyl ester + 5'-Deoxyadenosine + L-Methionine (R06268, EC 1.21.98.3). Catalysed by anaerobic magnesium-protoporphyrin IX monomethyl ester cyclase: bchE (SK095_03320).
- 13(1)-Hydroxy-magnesium-protoporphyrin IX 13-monomethyl ester + S-Adenosyl-L-methionine <=> 13(1)-Oxo-magnesium-protoporphyrin IX 13-monomethyl ester + 5'-Deoxyadenosine + L-Methionine (R06269, EC 1.21.98.3). Catalysed by anaerobic magnesium-protoporphyrin IX monomethyl ester cyclase: bchE.
- 13(1)-Oxo-magnesium-protoporphyrin IX 13-monomethyl ester + S-Adenosyl-L-methionine <=> Divinylprotochlorophyllide + 5'-Deoxyadenosine + L-Methionine (R06270, EC 1.21.98.3). Catalysed by anaerobic magnesium-protoporphyrin IX monomethyl ester cyclase: bchE.

[Other genes on the map]
- ccoN (SK095_07440): (GenBank) cytochrome-c oxidase, cbb3-type subunit I [K00404; EC 7.1.1.9]
- ccoN (SK095_07525): (GenBank) cytochrome-c oxidase, cbb3-type subunit I [K00404; EC 7.1.1.9]
- ccoN (SK095_08160): (GenBank) cytochrome-c oxidase, cbb3-type subunit I [K00404; EC 7.1.1.9]
- ccoO (SK095_08180): cytochrome c oxidase cbb3-type subunit II [K00405]
- ccoP (SK095_08170): cytochrome c oxidase cbb3-type subunit III [K00406]
- ccoP (SK095_08190): cytochrome c oxidase cbb3-type subunit III [K00406]
- petA (SK095_19550): (GenBank) ubiquinol-cytochrome c reductase iron-sulfur subunit [K00411; EC 7.1.1.8]
- cydX (SK095_04705): (GenBank) cytochrome bd-I oxidase subunit CydX [K00424; EC 7.1.1.7]
- cydX (SK095_14585): (GenBank) cytochrome bd-I oxidase subunit CydX [K00424; EC 7.1.1.7]
- SK095_03060: steroid Delta-isomerase [K01822; EC 5.3.3.1]
- SK095_14600: F0F1 ATP synthase subunit alpha [K02111; EC 7.1.2.2, 7.2.2.1]
- atpA (SK095_15020): (GenBank) F0F1 ATP synthase subunit alpha [K02111; EC 7.1.2.2, 7.2.2.1]
- atpD (SK095_14635): (GenBank) F0F1 ATP synthase subunit beta [K02112; EC 7.1.2.2, 7.2.2.1]
- atpD (SK095_15030): (GenBank) F0F1 ATP synthase subunit beta [K02112; EC 7.1.2.2, 7.2.2.1]
- SK095_15035: F0F1 ATP synthase subunit epsilon [K02114]
- ctaD (SK095_15345): (GenBank) cytochrome c oxidase subunit I [K02274; EC 7.1.1.9]
- coxB (SK095_15340): (GenBank) cytochrome c oxidase subunit II [K02275; EC 7.1.1.9]
- SK095_15355: cytochrome c oxidase subunit 3 [K02276; EC 7.1.1.9]
- waaC (SK095_18485): (GenBank) lipopolysaccharide heptosyltransferase I [K02841; EC 2.4.99.23]
- waaF (SK095_18480): (GenBank) lipopolysaccharide heptosyltransferase II [K02843; EC 2.4.99.24]
- rfaP (SK095_18495): (GenBank) lipopolysaccharide core heptose(I) kinase RfaP [K02848; EC 2.7.1.235]
- SK095_19620: penicillin-binding transpeptidase domain-containing protein [K03587; EC 3.4.16.4]
- mtgA (SK095_13520): (GenBank) monofunctional biosynthetic peptidoglycan transglycosylase [K03814; EC 2.4.99.28]
- SK095_11940: NAD(P)\/FAD-dependent oxidoreductase [K03885; EC 1.6.5.9]
- mrcB (SK095_12365): (GenBank) penicillin-binding protein 1B [K05365; EC 2.4.99.28, 3.4.16.4]
- SK095_18335: penicillin-binding protein 1A [K05366; EC 2.4.99.28, 3.4.16.4]
- pbpC (SK095_19110): (GenBank) peptidoglycan glycosyltransferase PbpC [K05367; EC 2.4.99.28]
- mrdA (SK095_11705): (GenBank) penicillin-binding protein 2 [K05515; EC 3.4.16.4]
- SK095_11685: D-alanyl-D-alanine carboxypeptidase family protein [K07258; EC 3.4.16.4]
- dacB (SK095_09610): (GenBank) D-alanyl-D-alanine carboxypeptidase\/D-alanyl-D-alanine-endopeptidase [K07259; EC 3.4.16.4, 3.4.21.-]
- SK095_17225: fumarylacetoacetate hydrolase family protein [K29029; EC 5.3.2.2]

[Modules complete in this genome]
- Lysine biosynthesis, DAP dehydrogenase pathway, aspartate => lysine (M00526)
- Valine/isoleucine biosynthesis, pyruvate => valine / 2-oxobutanoate => isoleucine (M00019)
- Serine biosynthesis, glycerate-3P => serine (M00020)
- Cysteine biosynthesis, serine => cysteine (M00021)
- Shikimate pathway, phosphoenolpyruvate + erythrose-4P => chorismate (M00022)
- Tryptophan biosynthesis, chorismate => tryptophan (M00023)
- Phenylalanine biosynthesis, chorismate => phenylpyruvate => phenylalanine (M00024)
- Histidine biosynthesis, PRPP => histidine (M00026)
- Ornithine biosynthesis, glutamate => ornithine (M00028)
- De novo purine biosynthesis, PRPP + glutamine => IMP (M00048)
- Adenine ribonucleotide biosynthesis, IMP => ADP,ATP (M00049)
- Guanine ribonucleotide biosynthesis, IMP => GDP,GTP (M00050)
- Pyrimidine ribonucleotide biosynthesis, UMP => UDP/UTP,CDP/CTP (M00052)
- Cytochrome c oxidase, cbb3-type (M00156)
- Polyamine biosynthesis, arginine => ornithine => putrescine (M00134)
- Ectoine biosynthesis, aspartate => ectoine (M00033)
- Deoxyribonucleotide biosynthesis, ADP/GDP/CDP/UDP => dATP/dGTP/dCTP/dUTP (M00053)
- Leucine degradation, leucine => acetoacetate + acetyl-CoA (M00036)
- Tyrosine biosynthesis, chorismate => arogenate => tyrosine (M00040)
- beta-Oxidation, acyl-CoA synthesis (M00086)
- CMP-KDO biosynthesis, ribulose-5P => CMP-KDO (M00063)
- Cytochrome bd ubiquinol oxidase (M00153)
- Tyrosine degradation, tyrosine => homogentisate (M00044)
- Histidine degradation, histidine => N-formiminoglutamate => glutamate (M00045)
- NADH:quinone oxidoreductase, prokaryotes (M00144)
- Succinate dehydrogenase, prokaryotes (M00149)
- Citrate cycle, first carbon oxidation, oxaloacetate => 2-oxoglutarate (M00010)
- Citrate cycle, second carbon oxidation, 2-oxoglutarate => oxaloacetate (M00011)
- Glycolysis, core module involving three-carbon compounds (M00002)
- Gluconeogenesis, oxaloacetate => fructose-6P (M00003)
- PRPP biosynthesis, ribose-5P => PRPP (M00005)
- Glycolysis (Embden-Meyerhof pathway), glucose => pyruvate (M00001)
- NAD biosynthesis, aspartate => quinolinate => NAD (M00115)
- Ubiquinone biosynthesis, prokaryotes, chorismate (+ polyprenyl-PP) => ubiquinol (M00117)
- Glutathione biosynthesis, glutamate => glutathione (M00118)
- Pantothenate biosynthesis, valine/L-aspartate => pantothenate (M00119)
- Pentose phosphate pathway, non-oxidative phase, fructose-6P => ribose-5P (M00007)
- Entner-Doudoroff pathway, glucose-6P => glyceraldehyde-3P + pyruvate (M00008)
- Proline biosynthesis, glutamate => proline (M00015)
- Lysine biosynthesis, succinyl-DAP pathway, aspartate => lysine (M00016)
- Threonine biosynthesis, aspartate => homoserine => threonine (M00018)
- Coenzyme A biosynthesis, pantothenate => CoA (M00120)
- Cobalamin biosynthesis, cobyrinate a,c-diamide => cobalamin (M00122)
- Biotin biosynthesis, pimeloyl-ACP/CoA => biotin (M00123)
- Pyridoxal phosphate biosynthesis, erythrose-4P => pyridoxal-P (M00124)
- Assimilatory sulfate reduction, sulfate => H2S (M00176)
- Homoprotocatechuate degradation, homoprotocatechuate => 2-oxohept-3-enedioate (M00533)
- Cytochrome bc1 complex respiratory unit (M00151)
- Cytochrome c oxidase, prokaryotes (M00155)
- UDP-Glc biosynthesis, Glc => UDP-Glc (M00549)
- Glycine cleavage system (M00621)
- Assimilatory nitrate reduction, nitrate => ammonia (M00531)
- Benzoate degradation, benzoate => catechol / methylbenzoate => methylcatechol (M00551)
- Isoleucine biosynthesis, threonine => 2-oxobutanoate => isoleucine (M00570)
- Pimeloyl-ACP biosynthesis, BioC-BioH pathway, malonyl-ACP => pimeloyl-ACP (M00572)
- Catechol meta-cleavage, catechol => acetyl-CoA / 4-methylcatechol => propanoyl-CoA (M00569)
- F-type ATPase, prokaryotes and chloroplasts (M00157)
- Phosphate acetyltransferase-acetate kinase pathway, acetyl-CoA => acetate (M00579)
- Leucine biosynthesis, 2-oxoisovalerate => 2-oxoisocaproate (M00432)
- Fatty acid biosynthesis, initiation (M00082)
- Fatty acid biosynthesis, elongation (M00083)
- Pyruvate oxidation, pyruvate => acetyl-CoA (M00307)
- Phosphatidylethanolamine (PE) biosynthesis, PA => PS => PE (M00093)
- Nitrogen fixation, nitrogen => ammonia (M00175)
- Arginine biosynthesis, ornithine => arginine (M00844)
- Siroheme biosynthesis, glutamyl-tRNA => siroheme (M00846)
- dTDP-L-Rha biosynthesis, Glc-1P => dTDP-L-Rha (M00793)
- Arginine succinyltransferase pathway, arginine => glutamate (M00879)
- Lipoic acid biosynthesis, plants and bacteria, octanoyl-ACP => dihydrolipoyl-E2/H (M00881)
- Molybdenum cofactor biosynthesis, GTP => molybdenum cofactor (M00880)
- Pyrimidine deoxyribonucleotide biosynthesis, UDP => dTTP (M00938)
- UDP-L-FucNAc biosynthesis, UDP-GlcNAc => UDP-L-FucNAc (M00923)
- Proline degradation, proline => glutamate (M00970)
- Guanine ribonucleotide degradation, GMP => Urate (M00959)
- UDP-GlcNAc biosynthesis, prokaryotes, Fru-6P => UDP-GlcNAc (M00909)
- Adenine ribonucleotide degradation, AMP => Urate (M00958)
- UDP-MurNAc biosynthesis, Fru-6P => UDP-MurNAc (M00995)
- UDP-GalNAcA biosynthesis, UDP-GlcNAc => UDP-GalNAcA (M01036)
- PreQ1 biosynthesis, GTP => 7-Aminomethyl-7-deazaguanine (M00988)
- UDP-GlcA/GalA biosynthesis, UDP-Glc => UDP-GlcA => UDP-GalA (M00999)
- GDP-L-Col biosynthesis, GDP-Man => GDP-L-Col (M01017)
- UDP-QuiNAc biosynthesis, UDP-GlcNAc => UDP-QuiNAc (M01009)
- UDP-MurNAc biosynthesis, anhMurNAc => UDP-MurNAc (M00996)
- Methylcitrate cycle (M00982)
